phaeogem Ectocarpus sp3 FEMALE: L-proline biosynthesis I
Organism: Ectocarpus
4 reactions and 12 genes.

reaction | equation | compartment | EC | gene rule | PMID
GLUTKIN-RXN: ATP:L-glutamate 5-phosphotransferase | L-glutamate + ATP -> γ-L-glutamyl 5-phosphate + ADP | cytosol | - | (Ecto_sp3_F_contig38179_10464_1) or (Ecto_sp3_F_contig38179_10463_1) or (Ecto_sp3_F_contig15661_3911_1) or (Ecto_sp3_F_contig15661_3911_1 and Ecto_sp3_F_contig38179_10463_1 and Ecto_sp3_F_contig12896_2253_1) or (Ecto_sp3_F_contig10477_483_1) or (Ecto_sp3_F_contig15661_3911_1 and Ecto_sp3_F_contig38179_10463_1 and Ecto_sp3_F_contig38179_10464_1 and Ecto_sp3_F_contig12896_2253_1) or (Ecto_sp3_F_contig38179_10463_1 and Ecto_sp3_F_contig12896_2253_1) | -
GLUTSEMIALDEHYDROG-RXN: L-Glutamate-5-semialdehyde:NADP+ 5-oxidoreductase (phosphorylationg) | γ-L-glutamyl 5-phosphate + NADPH + H+ -> L-glutamate-5-semialdehyde + phosphate + NADP+ | cytosol | - | (Ecto_sp3_F_contig38179_10464_1) or (Ecto_sp3_F_contig38179_10463_1) or (Ecto_sp3_F_contig15661_3911_1) or (Ecto_sp3_F_contig15661_3911_1 and Ecto_sp3_F_contig38179_10463_1 and Ecto_sp3_F_contig12896_2253_1) or (Ecto_sp3_F_contig15661_3911_1 and Ecto_sp3_F_contig38179_10463_1 and Ecto_sp3_F_contig38179_10464_1 and Ecto_sp3_F_contig12896_2253_1) or (Ecto_sp3_F_contig38179_10463_1 and Ecto_sp3_F_contig12896_2253_1) | -
SPONTPRO-RXN: L-glutamate 5-semialdehyde dehydratase (spontaneous) | H+ + H2O + (S)-1-pyrroline-5-carboxylate <-> L-glutamate-5-semialdehyde | cytosol | - | - | -
PYRROLINECARBREDUCT-RXN: L-Proline:NAD+ 5-oxidoreductase | (S)-1-pyrroline-5-carboxylate + NAD(P)H + 2 H+ -> L-proline + NAD(P)+ | cytosol | - | (Ecto_sp3_F_contig3194_9275_1) or (Ecto_sp3_F_contig81_16283_1) or (Ecto_sp3_F_contig9386_17508_1) or (Ecto_sp3_F_contig16297_4257_1) or (Ecto_sp3_F_contig16297_4257_1 and Ecto_sp3_F_contig3194_9275_1) or (Ecto_sp3_F_contig3194_9276_1) or (Ecto_sp3_F_contig10970_864_1) or (Ecto_sp3_F_contig3021_8903_1) | -

Genes: Ecto_sp3_F_contig38179_10464_1, Ecto_sp3_F_contig38179_10463_1, Ecto_sp3_F_contig15661_3911_1, Ecto_sp3_F_contig12896_2253_1, Ecto_sp3_F_contig10477_483_1, Ecto_sp3_F_contig3194_9275_1, Ecto_sp3_F_contig81_16283_1, Ecto_sp3_F_contig9386_17508_1, Ecto_sp3_F_contig16297_4257_1, Ecto_sp3_F_contig3194_9276_1, Ecto_sp3_F_contig10970_864_1, Ecto_sp3_F_contig3021_8903_1